Valine, leucine and isoleucine degradation in an organism or community that the file does not name
Subsystem of SRR9222265.asm1 (Gibbons-Lab/2021_microbiome_course_data), a genome-scale metabolic model of an organism or community that the file does not name. It holds 9 reactions and 10 genes.
The model file names no subsystems; reactions are grouped by the subsystem or pathway that their identifiers have in BiGG, VMH, KEGG or MetaCyc, so a group may be only a fragment of its pathway.

1. 2 Methylprop 2 enoyl CoA  2 Methylbut 2 enoyl CoA, EC 4.2.1.17
   Trans-2-Methylbut-2-enoyl-CoA + H2O -> (S)-3-Hydroxy-2-methylbutyryl-CoA  (cytosol)
   Genes: k141_1_210

2. 3 hydroxyacyl CoA dehydrogenase  2 Methylacetoacetyl CoA, EC 1.1.1.178, 1.1.1.35
   (S)-3-Hydroxy-2-methylbutyryl-CoA + NAD+ <-> 2-Methyl-3-acetoacetyl-CoA + H+ + NADH  (cytosol)
   Genes: k141_193_75

3. 2-Methylacetyl-CoA thiolase, EC 2.3.1.16, 2.3.1.9
   2-Methyl-3-acetoacetyl-CoA + CoA -> Acetyl-CoA + Propanoyl-CoA  (cytosol)

4. Methylcrotonoyl-CoA carboxylase, EC 6.4.1.4
   3-Methylbut-2-enoyl-CoA + ATP + Bicarbonate -> 3-Methylglutaconyl-CoA + ADP + H+ + Phosphate  (cytosol)
   Genes: k141_145_183 or (k141_241_102 and k141_241_103)

5. Methylglutaconyl-CoA hydratase, EC 4.2.1.18
   3-Methylglutaconyl-CoA + H2O <-> Hydroxymethylglutaryl CoA  (cytosol)

6. 2-oxoisovalerate dehydrogenase (acylating; 4-methyl-2-oxopentaoate), EC 1.2.1.25
   4-Methyl-2-oxopentanoate + CoA + NAD+ <-> CO2 + Isovaleryl-CoA + NADH  (cytosol)
   Genes: (k141_110_113 and k141_241_128) or (k141_110_113 and k141_241_129) or (k141_241_128 and k141_241_129) or (k141_241_129 and k141_241_90) or (k141_1_597 and k141_241_128 and k141_241_129)

7. 2-oxoisovalerate dehydrogenase (acylating; 3-methyl-2-oxobutanoate), EC 1.2.1.25
   3-Methyl-2-oxobutanoate + CoA + NAD+ -> CO2 + Isobutyryl-CoA + NADH  (cytosol)
   Genes: (k141_110_113 and k141_241_128) or (k141_110_113 and k141_241_129) or (k141_241_128 and k141_241_129) or (k141_241_129 and k141_241_90) or (k141_1_597 and k141_241_128 and k141_241_129)

8. R02661
   FAD + Isobutyryl-CoA <-> 2-Methylprop-2-enoyl-CoA + FADH2  (cytosol)

9. 2-oxoisovalerate dehydrogenase (acylating; 3-methyl-2-oxopentanoate), EC 1.2.1.25
   (S)-3-Methyl-2-oxopentanoate + CoA + NAD+ -> 2-Methylbutanoyl-CoA + CO2 + NADH  (cytosol)
   Genes: (k141_110_113 and k141_241_128) or (k141_110_113 and k141_241_129) or (k141_241_128 and k141_241_129) or (k141_241_129 and k141_241_90) or (k141_1_597 and k141_241_128 and k141_241_129)